Transport [c, m] in Saccharomyces cerevisiae S288C
Subsystem of Model Exported from COBRA Toolbox (hongzhonglu/yeast_GEM_multi_omics_analysis), a genome-scale metabolic model of Saccharomyces cerevisiae S288C. It holds 105 reactions and 22 genes.

reaction | equation | compartment | EC | gene rule | PMID
3-hexaprenyl-4,5-dihydroxybenzoate transport | 3-hexaprenyl-4,5-dihydroxybenzoic acid (s_0212) ⇌ 3-hexaprenyl-4,5-dihydroxybenzoic acid (s_0213) | cytoplasm | - | - | -
ADP/ATP transporter | ADP (s_0394) + ATP (s_0437) ⇌ ADP (s_0397) + ATP (s_0434) | cytoplasm | - | PET9 or AAC3 or AAC1 | -
citrate transport | citrate (s_0522) + phosphoenolpyruvate (s_1361) ⇌ citrate (s_0524) + phosphoenolpyruvate (s_1360) | cytoplasm | - | CTP1 | -
citrate transport | (S)-malate (s_0068) + citrate (s_0522) ⇌ (S)-malate (s_0066) + citrate (s_0524) | cytoplasm | - | CTP1 | -
oxoglutarate/malate exchange | (S)-malate (s_0066) + 2-oxoglutarate (s_0182) → (S)-malate (s_0068) + 2-oxoglutarate (s_0180) | cytoplasm | - | ODC2 or ODC1 | -
2-oxoadipate and 2-oxoglutarate transport | 2-oxoadipic acid (s_0177) + 2-oxoglutarate (s_0180) ⇌ 2-oxoadipic acid (s_0176) + 2-oxoglutarate (s_0182) | cytoplasm | - | ODC2 or ODC1 | -
citrate transport | citrate (s_0522) + isocitrate (s_0941) ⇌ citrate (s_0524) + isocitrate (s_0940) | cytoplasm | - | CTP1 | -
coenzyme A transport | CoA (s_0529) → CoA (s_0532) | cytoplasm | - | LEU5 | -
D-lactate transport | (R)-lactate (s_0025) + H+ (s_0794) → (R)-lactate (s_0027) + H+ (s_0799) | cytoplasm | - | - | -
D-lactate/pyruvate antiport | (R)-lactate (s_0025) + pyruvate (s_1401) ⇌ (R)-lactate (s_0027) + pyruvate (s_1399) | cytoplasm | - | - | -
iron (II) transport | iron(2+) (s_0924) → iron(2+) (s_0926) | cytoplasm | - | MRS3 or MRS4 | -
isopentenyl diphosphate transport | isopentenyl diphosphate (s_0943) ⇌ isopentenyl diphosphate (s_0945) | cytoplasm | - | - | -
L-glutamate transport | L-glutamate (s_0991) → L-glutamate (s_0993) | cytoplasm | - | AGC1 | -
ornithine transport | H+ (s_0794) + ornithine (s_1268) → H+ (s_0799) + ornithine (s_1266) | cytoplasm | - | ORT1 | -
pentaprenyl diphosphate transport | pentaprenyl diphosphate (s_1311) ⇌ pentaprenyl diphosphate (s_1313) | cytoplasm | - | - | -
phosphate transport | H+ (s_0794) + phosphate (s_1322) → H+ (s_0799) + phosphate (s_1326) | cytoplasm | - | PIC2 or MIR1 | -
succinate-fumarate transport | fumarate (s_0727) + succinate (s_1458) → fumarate (s_0725) + succinate (s_1460) | cytoplasm | - | SFC1 | -
thiamine diphosphate transport | TDP (s_1475) → TDP (s_1477) | cytoplasm | - | TPC1 | -
2-dehydro-3-deoxy-D-arabino-heptonate7-phohsphate transport | 7-phospho-2-dehydro-3-deoxy-D-arabino-heptonic acid (s_0349) ⇌ 7-phospho-2-dehydro-3-deoxy-D-arabino-heptonic acid (s_0350) | cytoplasm | - | - | -
2-dehydropantoate transport | 2-dehydropantoate (s_0149) ⇌ 2-dehydropantoate (s_0150) | cytoplasm | - | - | -
2-isopropylmalate transport | 2-isopropylmalate (s_0162) ⇌ 2-isopropylmalate (s_0164) | cytoplasm | - | OAC1 | -
2-methyl-1-butanol transport | 2-methylbutanol (s_0169) ⇌ 2-methylbutanol (s_0171) | cytoplasm | - | - | -
2-methylbutanal transport | 2-methylbutanal (s_0166) ⇌ 2-methylbutanal (s_0168) | cytoplasm | - | - | -
2-methylpropanal transport | isobutyraldehyde (s_0937) ⇌ isobutyraldehyde (s_0939) | cytoplasm | - | - | -
2-oxobutanoate transporter | 2-oxobutanoate (s_0178) ⇌ 2-oxobutanoate (s_0179) | cytoplasm | - | AQR1 or JEN1 | -
2-phenylethanol transport | 2-phenylethanol (s_0187) ⇌ 2-phenylethanol (s_0185) | cytoplasm | - | - | -
3-carboxy-4-methyl-2-oxopentanoate transport | (2S)-2-isopropyl-3-oxosuccinate (s_0010) ⇌ (2S)-2-isopropyl-3-oxosuccinate (s_0011) | cytoplasm | - | - | -
3-methyl-2-oxopentanoate transport | (S)-3-methyl-2-oxopentanoate (s_0056) ⇌ (S)-3-methyl-2-oxopentanoate (s_0060) | cytoplasm | - | - | -
3-methylbutanal transport | 3-methylbutanal (s_0234) ⇌ 3-methylbutanal (s_0236) | cytoplasm | - | - | -
3-octaprenyl-4-hydroxybenzoate transport | 3-hexaprenyl-4-hydroxybenzoic acid (s_0215) ⇌ 3-hexaprenyl-4-hydroxybenzoic acid (s_0216) | cytoplasm | - | - | -
4-aminobenzoate transport | 4-aminobenzoate (s_0271) ⇌ 4-aminobenzoate (s_0273) | cytoplasm | - | - | -
4-aminobutanal transport | 4-aminobutanal (s_0274) ⇌ 4-aminobutanal (s_0275) | cytoplasm | - | - | -
4-aminobutyrate transport | gamma-aminobutyrate (s_0734) ⇌ gamma-aminobutyrate (s_0738) | cytoplasm | - | - | -
4-hydroxy-2-oxoglutarate transport | 4-hydroxy-2-oxoglutarate (s_0282) ⇌ 4-hydroxy-2-oxoglutarate (s_0283) | cytoplasm | - | - | -
4-hydroxybenzoate transport | 4-hydroxybenzoate (s_0286) ⇌ 4-hydroxybenzoate (s_0287) | cytoplasm | - | - | -
5-aminolevulinate transport | 5-aminolevulinate (s_0315) ⇌ 5-aminolevulinate (s_0317) | cytoplasm | - | - | -
acetaldehyde transport | acetaldehyde (s_0361) ⇌ acetaldehyde (s_0359) | cytoplasm | - | - | -
adenine transport | adenine (s_0383) ⇌ adenine (s_0385) | cytoplasm | - | - | -
adenosine 3',5'-bisphosphate transport | adenosine 3',5'-bismonophosphate (s_0390) ⇌ adenosine 3',5'-bismonophosphate (s_0392) | cytoplasm | - | MRX21 | -
asparagine transport | L-asparagine (s_0969) → L-asparagine (s_0971) | cytoplasm | - | GNP1 | -
CO2 transport | CO2 (s_0456) ⇌ CO2 (s_0460) | cytoplasm | - | - | -
D-erythrose 4-phosphate transport | D-erythrose 4-phosphate (s_0551) ⇌ D-erythrose 4-phosphate (s_0552) | cytoplasm | - | - | -
dhnpt transport | 7,8-dihydroneopterin (s_0343) ⇌ 7,8-dihydroneopterin (s_0344) | cytoplasm | - | - | -
dihydrofolate transport | dihydrofolic acid (s_0625) ⇌ dihydrofolic acid (s_0626) | cytoplasm | - | - | -
dihydropteroate transport | 7,8-dihydropteroate (s_0347) ⇌ 7,8-dihydropteroate (s_0348) | cytoplasm | - | - | -
dihydroxyacetone phosphate transport | dihydroxyacetone phosphate (s_0632) ⇌ dihydroxyacetone phosphate (s_0629) | cytoplasm | - | - | -
ethanol transport, mitochondrial | ethanol (s_0680) ⇌ ethanol (s_0682) | cytoplasm | - | - | -
farnesyl diphosphate transport | farnesyl diphosphate (s_0190) ⇌ farnesyl diphosphate (s_0191) | cytoplasm | - | - | -
formate transport | formate (s_0724) → formate (s_0722) | cytoplasm | - | - | -
glycerol-3-phosphate shuttle | glycerol 3-phosphate (s_0767) ⇌ glycerol 3-phosphate (s_0770) | cytoplasm | - | - | -
glycoaldehyde transport | glycolaldehyde (s_0775) ⇌ glycolaldehyde (s_0777) | cytoplasm | - | - | -
guanine transport | guanine (s_0787) ⇌ guanine (s_0789) | cytoplasm | - | - | -
guanosine transport | guanosine (s_0790) → guanosine (s_0792) | cytoplasm | - | - | -
hydroxymethylglutaryl-CoA transport | 3-hydroxy-3-methylglutaryl-CoA (s_0218) ⇌ 3-hydroxy-3-methylglutaryl-CoA (s_0221) | cytoplasm | - | - | -
indole-3-acetaldehyde transport | indol-3-ylacetaldehyde (s_0850) ⇌ indol-3-ylacetaldehyde (s_0852) | cytoplasm | - | - | -
indole-3-acetate transport | indole-3-acetate (s_0853) ⇌ indole-3-acetate (s_0854) | cytoplasm | - | - | -
isoamyl alcohol transport | isoamylol (s_0929) ⇌ isoamylol (s_0931) | cytoplasm | - | - | -
isobutyl alcohol transport | isobutanol (s_0932) ⇌ isobutanol (s_0934) | cytoplasm | - | - | -
L-alanine transport | L-alanine (s_0957) → L-alanine (s_0955) | cytoplasm | - | - | -
L-erythro-4-hydroxyglutamate transport | erythro-4-hydroxy-L-glutamic acid (s_0677) ⇌ erythro-4-hydroxy-L-glutamic acid (s_0678) | cytoplasm | - | - | -
L-isoleucine transport | L-isoleucine (s_1018) → L-isoleucine (s_1016) | cytoplasm | - | - | -
L-proline transport | L-proline (s_1035) ⇌ L-proline (s_1037) | cytoplasm | - | - | -
methionine transport | L-methionine (s_1031) → L-methionine (s_1029) | cytoplasm | - | GNP1 | -
NH3 transport | ammonium (s_0419) ⇌ ammonium (s_0421) | cytoplasm | - | - | -
O2 transport | oxygen (s_1275) ⇌ oxygen (s_1278) | cytoplasm | - | - | -
panthetheine 4'-phosphate transport | pantetheine 4'-phosphate (s_1307) ⇌ pantetheine 4'-phosphate (s_1308) | cytoplasm | - | - | -
phenylacetaldehyde transport | phenylacetaldehyde (s_1318) ⇌ phenylacetaldehyde (s_1320) | cytoplasm | - | - | -
phenylalanine transport | L-phenylalanine (s_1032) → L-phenylalanine (s_1034) | cytoplasm | - | - | -
protoporphyrinogen IX transport | protoporphyrinogen (s_1384) ⇌ protoporphyrinogen (s_1385) | cytoplasm | - | - | -
PRPP transport | PRPP (s_1386) ⇌ PRPP (s_1387) | cytoplasm | - | - | -
pyrophosphate transport | diphosphate (s_0633) ⇌ diphosphate (s_0636) | cytoplasm | - | - | -
quinolinate transport | quinolinate (s_1403) ⇌ quinolinate (s_1404) | cytoplasm | - | - | -
riboflavin transport | riboflavin (s_1405) → riboflavin (s_1407) | cytoplasm | - | - | -
S-adenosyl-L-homocysteine transport | S-adenosyl-L-homocysteine (s_1413) ⇌ S-adenosyl-L-homocysteine (s_1415) | cytoplasm | - | - | -
serine transport | L-serine (s_1039) ⇌ L-serine (s_1042) | cytoplasm | - | GNP1 | -
threonine transport | L-threonine (s_1045) → L-threonine (s_1047) | cytoplasm | - | GNP1 | -
tryptophan transport | L-tryptophan (s_1048) → L-tryptophan (s_1050) | cytoplasm | - | - | -
tryptophol transport | tryptophol (s_1529) ⇌ tryptophol (s_1531) | cytoplasm | - | - | -
tyrosine transport | L-tyrosine (s_1051) → L-tyrosine (s_1053) | cytoplasm | - | - | -
valine transport | L-valine (s_1056) ⇌ L-valine (s_1058) | cytoplasm | - | - | -
water diffusion | H2O (s_0803) ⇌ H2O (s_0807) | cytoplasm | - | - | -
proton leak | H+ (s_0794) → H+ (s_0799) | cytoplasm | - | - | -
heme a transport | heme a (s_0811) ⇌ heme a (s_3714) | cytoplasm | - | - | -
Magnesium transporter MRS2, mitochondrial (RNA-splicing protein MRS2) | Mg(2+) (s_4013) ⇌ Mg(2+) (s_4014) | cytoplasm | - | MRS2 or MFM1 | -
N-acetyl-L-glutamate transport | N-acetyl-L-glutamate (s_4173) ⇌ N-acetyl-L-glutamate (s_1192) | cytoplasm | - | - | -
nicotinate transport | H+ (s_0794) + nicotinate (s_1219) ⇌ H+ (s_0799) + nicotinate (s_1221) | cytoplasm | - | - | -
propionyl-CoA transport | ATP + H2O + propionyl-CoA → ADP + H+ + phosphate + propionyl-CoA | cytoplasm | - | - | -
oleate transport | oleate (s_1260) ⇌ oleate (s_3677) | cytoplasm | - | - | -
L-glutamine transport | L-glutamine (s_0999) ⇌ L-glutamine (s_3755) | cytoplasm | - | - | -
O-acetyl-L-serine transport | O-acetyl-L-serine (s_1234) ⇌ O-acetyl-L-serine (s_3905) | cytoplasm | - | - | -
hydrogen sulfide transport | hydrogen sulfide (s_0841) ⇌ hydrogen sulfide (s_3906) | cytoplasm | - | - | -
L-cysteinylglycine transport | H+ (s_0794) + L-cysteinylglycine (s_0983) ⇌ H+ (s_0799) + L-cysteinylglycine (s_3925) | cytoplasm | - | - | -
thiosulfate transport | thiosulfate (s_4113) ⇌ thiosulfate (s_4010) | cytoplasm | - | - | -
sulphite transport | sulphite (s_1469) ⇌ sulphite (s_4011) | cytoplasm | - | - | -
ethyl hexanoate transport, mitochondrial | ethyl hexanoate (s_4212) ⇌ ethyl hexanoate (s_4221) | cytoplasm | - | - | -
ethyl octanoate transport, mitochondrial | ethyl octanoate (s_4214) ⇌ ethyl octanoate (s_4222) | cytoplasm | - | - | -
ethyl butanoate transport, mitochondrial | ethyl butanoate (s_4216) ⇌ ethyl butanoate (s_4223) | cytoplasm | - | - | -
hexyl acetate transport, mitochondrial | hexyl acetate (s_4218) → hexyl acetate (s_4224) | cytoplasm | - | - | -
ethyl decanoate transport, mitochondrial | ethyl decanoate (s_4220) → ethyl decanoate (s_4225) | cytoplasm | - | - | -
ethyl acetate transport, mitochondrial | ethyl acetate (s_4231) → ethyl acetate (s_0685) | cytoplasm | - | - | -
1-propyl alcohol transport, mitochondrial | propanol (s_4235) ⇌ propanol (s_4233) | cytoplasm | - | - | -
methionol transport, mitochondrial | methionol (s_4241) ⇌ methionol (s_4239) | cytoplasm | - | - | -
tyrosol transport, mitochondrial | tyrosol (s_4247) ⇌ tyrosol (s_4245) | cytoplasm | - | - | -
ethyl propionate transport, mitochondrial | ethyl propionate (s_4253) ⇌ ethyl propionate (s_4261) | cytoplasm | - | - | -
polyphosphate transport, c-m | H+ (s_0794) + polyphosphate (s_4018) ⇌ H+ (s_0799) + polyphosphate (s_4291) | cytoplasm | - | - | -

Genes: ODC2, ODC1, PET9, AAC3, AAC1, CTP1, LEU5, MRS3, MRS4, AGC1, ORT1, PIC2, MIR1, SFC1, TPC1, OAC1, AQR1, JEN1, MRX21, GNP1, MRS2, MFM1